Nucleotides and nucleic acids in Rudanella lutea DSM 19387
Subsystem of EMBL GEMs Rudanella lutea DSM 19387, a genome-scale metabolic model of Rudanella lutea DSM 19387. It holds 4 reactions and 6 genes.
The model file names no subsystems; reactions are grouped by the subsystem or pathway that their identifiers have in BiGG, VMH, KEGG or MetaCyc, so a group may be only a fragment of its pathway.

1. Deoxycytidine kinase, EC 2.7.1.145, 2.7.1.213, 2.7.1.74
   ATP + Deoxycytidine => ADP + DCMP + H+  (cytosol)
   Genes: WP_019987003.1

2. Phosphoribosylformylglycinamidine synthase, EC 6.3.5.3
   ATP + N2-Formyl-N1-(5-phospho-D-ribosyl)glycinamide + L-Glutamine + H2O => ADP + 2-(Formamido)-N1-(5-phospho-D-ribosyl)acetamidine + L-Glutamate + 2 H+ + Phosphate  (cytosol)
   Genes: WP_019987100.1 and WP_019989051.1 and WP_019990857.1

3. Phosphoribosylaminoimidazole synthetase, EC 6.3.3.1
   ATP + 2-(Formamido)-N1-(5-phospho-D-ribosyl)acetamidine => ADP + 5-amino-1-(5-phospho-D-ribosyl)imidazole + H+ + Phosphate  (cytosol)
   Genes: WP_019989276.1

4. Uricase, EC 1.7.3.3
   2 H2O + O2 + Urate => Allantoin + CO2 + Hydrogen peroxide  (cytosol)
   Genes: WP_019991267.1

Genes: WP_019987003.1, WP_019989276.1, WP_019987100.1, WP_019989051.1, WP_019990857.1, WP_019991267.1